myo-inositol degradation I in an organism or community that the file does not name
Subsystem of B_producta (DriesClose/Validation-PaRMMoSaHN), a genome-scale metabolic model of an organism or community that the file does not name. It holds 7 reactions and 10 genes.

1. myo-Inositol:NAD+ 2-oxidoreductase, EC 1.1.1.18
   NAD + L-Inositol <=> H+ + NADH + 2-Inosose  (cytosol)
   Genes: OCPOBL_00585

2. 2,4,6/3,5-Pentahydroxycyclohexanone hydro-lyase, EC 4.2.1.44
   2-Inosose => H2O + DKDI  (cytosol)
   Genes: OCPOBL_00600 or OCPOBL_14700 or OCPOBL_14735

3. ATP:5-dehydro-2-deoxy-D-gluconate 6-phosphotransferase, EC 2.7.1.92
   ATP + 5-Dehydro-2-deoxy-D-gluconate => H+ + ADP + DKHP  (cytosol)
   Genes: OCPOBL_14785

4. 2-Deoxy-5-keto-D-gluconic acid 6-phosphate Dihydroxyacetone phosphate-lyase, EC 4.1.2.29
   DKHP <=> 3-Oxopropanoate + Glycerone-phosphate  (cytosol)
   Genes: OCPOBL_11125 or OCPOBL_14685 or OCPOBL_21585 or OCPOBL_25845

5. 3-Oxopropanoate:NAD+ oxidoreductase (decarboxylating, CoA-acetylating), EC 1.2.1.18
   NAD + CoA + 3-Oxopropanoate => CO2 + NADH + Acetyl-CoA  (cytosol)
   Genes: OCPOBL_13455

6. 3-Oxopropanoate:NADP+ oxidoreductase (decarboxylating, CoA-acetylating), EC 1.2.1.18
   NADP + CoA + 3-Oxopropanoate => CO2 + NADPH + Acetyl-CoA  (cytosol)
   Genes: OCPOBL_13455

7. 3-oxopropanoate:NADP+ oxidoreductase (CoA-malonylating), EC 1.2.1.18
   NADP + CoA + 3-Oxopropanoate <=> H+ + NADPH + Malonyl-CoA  (cytosol)
   Genes: OCPOBL_13455

Genes: OCPOBL_13455, OCPOBL_00585, OCPOBL_11125, OCPOBL_14685, OCPOBL_21585, OCPOBL_25845, OCPOBL_00600, OCPOBL_14700, OCPOBL_14735, OCPOBL_14785